# Naphthalene degradation - Brucella sp. 09RB8471
KEGG pathway brj00626
Organism: Brucella sp. 09RB8471 (Prokaryotes > Bacteria > Alphaproteobacteria > Brucella)
The steps and any description are KEGG's general ones. This genome's genes are matched to them by orthology.
Class: Metabolism > Xenobiotics biodegradation and metabolism

## Reactions
1-Hydroxymethylnaphthalene => 1-Naphthaldehyde. 1-Hydroxymethylnaphthalene + NAD+ <=> 1-Naphthaldehyde + NADH + H+ (R06917, EC 1.1.1.1). Catalysed by S-(hydroxymethyl)glutathione dehydrogenase / alcohol dehydrogenase: BKD03_10195; alcohol dehydrogenase, propanol-preferring: BKD03_09825, BKD03_17095.
(2-Naphthyl)methanol => 2-Naphthaldehyde. (2-Naphthyl)methanol + NAD+ <=> 2-Naphthaldehyde + NADH + H+ (R06927, EC 1.1.1.1). Catalysed by S-(hydroxymethyl)glutathione dehydrogenase / alcohol dehydrogenase: BKD03_10195; alcohol dehydrogenase, propanol-preferring: BKD03_09825, BKD03_17095.
